A KEGG organism pathway
Organism: Methylobacterium sp. AMS5 (Prokaryotes > Bacteria > Alphaproteobacteria > Methylobacterium)
Genes are placed on KEGG's reference pathway by orthology. The organism may not use every step.

## Reactions
  UDP-glucose <=> UDP-glucuronate. UDP-glucose + H2O + 2 NAD+ <=> UDP-glucuronate + 2 NADH + 2 H+ (R00286, EC 1.1.1.22). Catalysed by UDPglucose 6-dehydrogenase: Y590_09060, Y590_14690.
  D-Glucose 1-phosphate => UDP-glucose. UTP + D-Glucose 1-phosphate <=> Diphosphate + UDP-glucose (R00289, EC 2.7.7.9). Catalysed by UTP--glucose-1-phosphate uridylyltransferase: Y590_16005.
  D-Ribulose 5-phosphate <=> D-Xylulose 5-phosphate (R01529, EC 5.1.3.1). Catalysed by ribulose-phosphate 3-epimerase: Y590_03955.
  D-Ribulose 1-phosphate <=> Glycerone phosphate + Glycolaldehyde (R12696, EC 4.1.2.17). Catalysed by L-fuculose-phosphate aldolase: Y590_24390.

This pathway is Pentose and glucuronate interconversions - Methylobacterium sp. AMS5.
KEGG pathway meta00040
Class: Metabolism > Carbohydrate metabolism
